One subsystem of output_orthofinder_from_IAI1 (PaulineGHG/aucomana), a genome-scale metabolic model of an organism or community that the file does not name: 7 reactions and 16 genes.

1. dihydro-orotase
   (S)-dihydroorotate + H2O <-> H+ + N-carbamoyl-L-aspartate  (cytosol)
   Genes: UTI89_C1187

2. aspartate carbamoyltransferase
   L-aspartate + carbamoyl phosphate <-> H+ + phosphate + N-carbamoyl-L-aspartate  (cytosol)
   Genes: (UTI89_C4851) or (UTI89_C4850)

3. asparagine synthetase B
   L-glutamine + H2O -> L-glutamate + ammonium  (cytosol)
   Genes: (UTI89_C2298) or (UTI89_C3649) or (UTI89_C3650) or (UTI89_C1743) or (UTI89_C0036) or (UTI89_C2296) or (UTI89_C2825) or (UTI89_C0037) or (UTI89_C3149) or (UTI89_C0668)

4. orotate phosphoribosyltransferase
   orotidine 5'-phosphate + diphosphate <-> 5-phospho-α-D-ribose 1-diphosphate + orotate  (cytosol)
   Genes: UTI89_C4186

5. orotidine-5'-phosphate decarboxylase
   H+ + orotidine 5'-phosphate -> CO2 + UMP  (cytosol)
   Genes: UTI89_C1552

6. carbamoyl phosphate synthetase small subunit, glutamine amidotransferase
   2 ATP + hydrogencarbonate + ammonium -> 2 ADP + phosphate + carbamoyl phosphate + 2 H+  (cytosol)
   Genes: (UTI89_C0036) or (UTI89_C0037)

7. dihydro-orotate oxidase, FMN-linked
   fumarate + (S)-dihydroorotate -> orotate + succinate  (cytosol)
   Genes: UTI89_C1010

Genes: UTI89_C4851, UTI89_C4850, UTI89_C1187, UTI89_C2298, UTI89_C3649, UTI89_C3650, UTI89_C1743, UTI89_C0036, UTI89_C2296, UTI89_C2825, UTI89_C0037, UTI89_C3149, UTI89_C0668, UTI89_C4186, UTI89_C1552, UTI89_C1010

Subsystem: UMP biosynthesis II